One subsystem of model_modified (SysBioChalmers/EnzymeConstrained_humanModels), a genome-scale metabolic model of Homo sapiens: 38 reactions and 33 genes.

- 2 chitin-component + H2O → chitobiose in the extracellular. HMR_3986, encoded by CHIT1 or CHIA. PMID 17267599.
- chitobiose + H2O → 2 N-acetylglucosamine in the lysosome. HMR_3988 (EC 3.2.1.52), encoded by HEXB or HEXD or HEXA. PMID 10481922, 2423070, 6219664, 758959.
- H+ + UDP-glucuronate → CO2 + UDP-xylose in the endoplasmic reticulum. UDP-D-Glucuronate Carboxy-Lyase (UDP-D-Xylose-Forming) (EC 4.1.1.35), encoded by UXS1. PMID 11877387.
- ATP + glucosamine → ADP + glucosamine-6-phosphate + H+ in the cytosol. HMR_4494 (EC 2.7.1.1), encoded by GCK or HKDC1 or HK1 or HK2 or HK3. PMID 16906315, 7061426, 7150652, 8717435.
- glucosamine-6-phosphate + H2O → fructose-6-phosphate + H+ + NH3 in the cytosol. HMR_4299 (EC 3.5.99.6), encoded by GNPDA1 or GNPDA2. PMID 10481053, 12965206, 14484386, 7577655.
- fructose-6-phosphate + glutamine → glucosamine-6-phosphate + glutamate in the cytosol. HMR_4300 (EC 2.6.1.16), encoded by GFPT2 or GFPT1. PMID 10806197, 1247594.
- acetyl-CoA + glucosamine-6-phosphate → CoA + H+ + N-acetylglucosamine-6-phosphate in the cytosol. HMR_4628 (EC 2.3.1.4), encoded by GNPNAT1. PMID 10777580, 13428743, 2390284.
- H2O + N-acetylglucosamine-6-phosphate → acetate + glucosamine-6-phosphate in the cytosol. HMR_4629 (EC 3.5.1.25), encoded by AMDHD2 or CEMP1.
- N-acetylglucosamine-6-phosphate → N-acetylglucosamine-1-phosphate in the cytosol. HMR_4631 (EC 5.4.2.3), encoded by PGM3. PMID 11004509, 1149741.
- H+ + N-acetylglucosamine-1-phosphate + UTP → PPi + UDP-N-acetylglucosamine in the cytosol. HMR_4158 (EC 2.7.7.23), encoded by UAP1 or UAP1L1. PMID 6303311.
- UDP-N-acetyl-D-galactosamine ⇌ UDP-N-acetylglucosamine in the cytosol. HMR_4159 (EC 5.1.3.7), encoded by GALE. PMID 11841944, 2820646, 656081.
- H2O + UDP-N-acetylglucosamine → H+ + N-acetyl-D-mannosamine + UDP in the cytosol. HMR_4526 (EC 5.1.3.14), encoded by GNE. PMID 10431835, 15748884, 3740419, 4337336, 5063602, 5417402, 9305887, 9305888.
- N-acetyl-D-mannosamine ⇌ N-acetylglucosamine in the cytosol. HMR_4527 (EC 5.1.3.8), encoded by RENBP. PMID 10502668, 11098137, 3977862, 3995085, 6303311, 9990133.
- ATP + N-acetylglucosamine → ADP + H+ + N-acetylglucosamine-6-phosphate in the cytosol. HMR_4524 (EC 2.7.1.59), encoded by NAGK. PMID 10824116, 9523722.
- ATP + N-acetyl-D-mannosamine → ADP + H+ + N-acetylmannosamine-6-phosphate in the cytosol. HMR_4528 (EC 2.7.1.60), encoded by GNE. PMID 10431835, 6303311.
- H2O + N-acetylmannosamine-6-phosphate + PEP → N-acetylneuraminate-9-phosphate + Pi in the cytosol. HMR_4529 (EC 2.5.1.56, 2.5.1.57), encoded by NANS. PMID 10749855, 11886839, 3977862, 6093772.
- H2O + N-acetylneuraminate-9-phosphate → N-acetylneuraminate + Pi in the cytosol. HMR_4530 (EC 3.1.3.29), encoded by NANP. PMID 16237198, 6093772, 6651781.
- H+ + N-acetylneuraminate + NADH + O2 → H2O + NAD+ + neungc in the cytosol. HMR_4531 (EC 1.14.18.2), no gene assigned. PMID 11522391, 12192086.
- CMP-neuNGc + PPi ⇌ CTP + neungc in the cytosol. HMR_4532 (EC 2.7.7.43), encoded by CMAS. PMID 1577759, 422125, 4288894, 4803836, 9689047.
- CTP + N-acetylneuraminate → CMP-N-acetylneuraminate + PPi in the cytosol. HMR_8377 (EC 2.7.7.43), encoded by CMAS.
- N-acetyl-D-mannosamine + pyruvate ⇌ N-acetylneuraminate in the cytosol. HMR_8373, encoded by NPL.
- H2O + UDP-N-acetylglucosamine → H+ + N-acetyl-D-mannosamine + UDP in the endoplasmic reticulum. HMR_4525 (EC 5.1.3.14), encoded by GNE. PMID 10431835, 15748884, 3740419, 4337336, 5063602, 5417402, 9305887, 9305888.
- CMP-neuNGc + H2O + NAD+ → CMP-N-acetylneuraminate + H+ + NADH + O2 in the cytosol. HMR_4533 (EC 1.14.18.2), no gene assigned. PMID 11211935, 2249689, 8112313.
- CMP-neuNGc + H2O + NADP+ → CMP-N-acetylneuraminate + H+ + NADPH + O2 in the cytosol. HMR_4534 (EC 1.14.18.2), no gene assigned. PMID 10052592, 1964451, 2249689.
- CMP-N-acetylneuraminate + PPi ⇌ CTP + N-acetylneuraminate in the nucleus. HMR_4536 (EC 2.7.7.43), encoded by CMAS. PMID 6084482, 9689047.
- dTTP + glucose-1-phosphate + H+ → dTDP-glucose + PPi in the cytosol. HMR_7696, no gene assigned.
- dTDP-glucose → 4,6-dideoxy-4-oxo-dTDP-D-glucose + H2O in the cytosol. HMR_7697 (EC 4.2.1.46), encoded by TGDS.
- 4,6-dideoxy-4-oxo-dTDP-D-glucose → dTDP-4-dehydro-6-deoxy-L-mannose in the cytosol. HMR_8674, no gene assigned.
- dTDP-4-dehydro-6-deoxy-L-mannose + H+ + NADPH → dTDP-6-deoxy-L-mannose + NADP+ in the cytosol. HMR_8675, no gene assigned.
- dTDP-galactose ⇌ dTDP-glucose in the cytosol. HMR_7698 (EC 5.1.3.2), encoded by GALE.
- ATP + N-acetylgalactosamine → ADP + H+ + N-acetylgalactosamine-1-phosphate in the cytosol. HMR_8366, no gene assigned.
- H+ + N-acetylgalactosamine-1-phosphate + UTP → PPi + UDP-N-acetyl-D-galactosamine in the cytosol. HMR_8368, no gene assigned.
- ITP + N-acetylgalactosamine → H+ + IDP + N-acetylgalactosamine-1-phosphate in the cytosol. HMR_8367, no gene assigned.
- H2O + mannose-6-phosphate + PEP → 3-deoxy-D-glycero-D-galacto-2-nonulosonic acid-9-phosphate + Pi in the cytosol. HMR_8371, encoded by NANS.
- 3-deoxy-D-glycero-D-galacto-2-nonulosonic acid-9-phosphate + H2O → 3-deoxy-D-glycero-D-galacto-2-nonulosonic acid + Pi in the cytosol. HMR_8372, no gene assigned.
- chitin-component + H2O → N-acetylglucosamine in the cytosol. HMR_8375 (EC 3.2.1.14), encoded by MANSC1 or CHI3L1 or CHIT1 or CHIA or ENSG00000281818.
- chitin-component + H2O → N-acetylglucosamine in the extracellular. HMR_8376 (EC 3.2.1.14), encoded by CHIA.
- H+ + UDP-glucuronate → CO2 + UDP-xylose in the Golgi apparatus. HMR_8672 (EC 4.1.1.35), encoded by UXS1.

Genes: CHIT1, CHIA, HEXB, HEXD, HEXA, UXS1, UAP1, UAP1L1, GALE, GNPDA1, GNPDA2, GFPT2, GFPT1, GCK, HKDC1, HK1, HK2, HK3, NAGK, GNE, RENBP, NANS, NANP, CMAS, GNPNAT1, AMDHD2, CEMP1, PGM3, TGDS, NPL, MANSC1, CHI3L1, ENSG00000281818

Subsystem: Amino sugar and nucleotide sugar metabolism